Arginine and proline metabolism in Lacticaseibacillus rhamnosus
Subsystem of Lactobacillus rhamnosus strain 906_LRHA (Tjmoutinho/Lactobacillus), a genome-scale metabolic model of Lacticaseibacillus rhamnosus. It holds 12 reactions and 8 genes.
The model file names no subsystems; reactions are grouped by the subsystem or pathway that their identifiers have in BiGG, VMH, KEGG or MetaCyc, so a group may be only a fragment of its pathway.

1. ATP:L-glutamate 5-phosphotransferase (rxn00179_c), EC 2.7.2.11
   ATP + L-Glutamate ⇌ ADP + L-Glutamyl 5-phosphate  (cytosol)
   Genes: 47715__SBML_DOTrSBML_DOT__peg_._1413

2. L-glutamate-5-semialdehyde:NADP+ 5-oxidoreductase (phosphorylating) (rxn02373_c), EC 1.2.1.41
   NADPH + H+ + L-Glutamyl 5-phosphate → NADP + Phosphate + L-Glutamate5-semialdehyde  (cytosol)
   Genes: 47715__SBML_DOTrSBML_DOT__peg_._1412

3. L-glutamate 5-semialdehyde dehydratase (spontaneous) (rxn02374_c)
   L-Glutamate5-semialdehyde → H2O + H+ + 1-Pyrroline-5-carboxylate  (cytosol)

4. L-Proline:NADP+ 5-oxidoreductase (rxn00931_c), EC 1.5.1.2
   NADP + L-Proline ⇌ NADPH + 2 H+ + 1-Pyrroline-5-carboxylate  (cytosol)
   Genes: 47715__SBML_DOTrSBML_DOT__peg_._281

5. L-Proline:NAD+ 5-oxidoreductase (rxn00929_c), EC 1.5.1.2
   NAD + L-Proline ⇌ NADH + 2 H+ + 1-Pyrroline-5-carboxylate  (cytosol)
   Genes: 47715__SBML_DOTrSBML_DOT__peg_._281

6. L-Ornithine:2-oxo-acid aminotransferase (rxn00467_c), EC 2.6.1.13
   L-Glutamate + L-Glutamate5-semialdehyde → 2-Oxoglutarate + Ornithine  (cytosol)

7. L-ornithine carboxy-lyase (putrescine-forming) (rxn00470_c), EC 4.1.1.17
   Ornithine + H+ → CO2 + Putrescine  (cytosol)
   Genes: 47715__SBML_DOTrSBML_DOT__peg_._1069 or 47715__SBML_DOTrSBML_DOT__peg_._2296

8. L-Arginine:4-aminobutanoate amidinotransferase (rxn01461_c), EC 2.1.4.1
   L-Arginine + GABA ⇌ Ornithine + 4-Guanidinobutanoate  (cytosol)
   Genes: 47715__SBML_DOTrSBML_DOT__peg_._8

9. gamma-glutamyl-gamma aminobutyric acid dehydrogenase (rxn05127_c), EC 1.2.1.-
   H2O + NADP + gamma-glutamyl-gamma-butyraldehyde → NADPH + 2 H+ + gamma-Glutamyl-GABA  (cytosol)
   Genes: 47715__SBML_DOTrSBML_DOT__peg_._2300

10. 4-Guanidinobutanamide amidohydrolase (rxn02275_c), EC 3.5.1.4
   H2O + 4-Guanidinobutanamide → NH3 + 4-Guanidinobutanoate  (cytosol)
   Genes: 47715__SBML_DOTrSBML_DOT__peg_._170

11. 4-aminobutanal:NAD+ 1-oxidoreductase (rxn01851_c), EC 1.2.1.-, 1.2.1.19, 1.2.1.3
   H2O + NAD + 4-Aminobutanal → NADH + 2 H+ + GABA  (cytosol)
   Genes: 47715__SBML_DOTrSBML_DOT__peg_._2300

12. rxn05126 (rxn05126_c), EC 1.2.1.-
   H2O + NAD + gamma-glutamyl-gamma-butyraldehyde → NADH + 2 H+ + gamma-Glutamyl-GABA  (cytosol)
   Genes: 47715__SBML_DOTrSBML_DOT__peg_._2300